Lactobacillus fermentum strain RI-508 (Tjmoutinho/Lactobacillus): Lysine degradation
Organism: Limosilactobacillus fermentum
3 reactions and 2 genes.
The model file names no subsystems; reactions are grouped by the subsystem or pathway that their identifiers have in BiGG, VMH, KEGG or MetaCyc, so a group may be only a fragment of its pathway.

reaction | equation | compartment | EC | gene rule | PMID
L-3-Aminobutyryl-CoA ammonia-lyase | L-3-Aminobutyryl-CoA <-> NH3 + H+ + Crotonyl-CoA | cytosol | 4.3.1.14 | 1613_._128_._peg_._274 | -
6-Amino-2-oxohexanoate cyclation | 2-Oxo-6-aminocaproate -> H2O + H+ + delta1-Piperideine-2-carboxylate | cytosol | - | - | -
N2-(D-1-carboxylethyl)-L-lysine:NADP+ oxidoreductase (L-lysine-forming) | H2O + NADP + Lysopine <-> NADPH + Pyruvate + L-Lysine + H+ | cytosol | 1.5.1.16 | 1613_._128_._peg_._540 | -

Genes: 1613_._128_._peg_._274, 1613_._128_._peg_._540